One subsystem of 762948.4 (emmamglass/Bacterial_Pathogens_GENRE_Database), a genome-scale metabolic model of Rothia dentocariosa ATCC 17931: 76 reactions and 100 genes.
The model file names no subsystems; reactions are grouped by the subsystem or pathway that their identifiers have in BiGG, VMH, KEGG or MetaCyc, so a group may be only a fragment of its pathway.
Identifiers like rter:IDM49_10955 are KEGG genes, often of other species, which seem to stand in for this genome's matching genes.

reaction | equation | compartment | EC | gene rule | PMID
5'-Nucleotidase | AMP + H2O => Adenosine + Phosphate | cytosol | 3.1.3.5 | rter:IDM49_10955 or brr:C1N80_05030 or bana:BARAN1_0251 | -
3.6.4.9-RXN | H2O + ATP => ADP + Phosphate + H+ | cytosol | 3.6.1.15, 3.6.1.3, 3.6.1.5 | rub:GBA63_18945 or dpy:BA022_03915 or mev:Metev_1037 or rdn:HMPREF0733_10239 or rdn:HMPREF0733_10765 or aaxa:NCTC10138_00241 | -
Deoxyadenosine 5'-Triphosphate:Dna Deoxynucleotidyltransferase (Dna-Directed) | PPi => dATP | cytosol | 2.7.7.7 | aez:C3E78_02385 or aae:aq_1967 or rdn:HMPREF0733_11259 or csta:CSTAT_01455 or nbr:O3I_030885 or rdn:HMPREF0733_10901 or roa:Pd630_LPD05998 or amyy:YIM_00785 or rdn:HMPREF0733_11973 or rdn:HMPREF0733_11219 or rdn:HMPREF0733_11683 or rdn:HMPREF0733_11855 or rdn:HMPREF0733_10465 or kbs:EPA93_43445 or chon:NIES4102_40340 or gen:GM3709_1375 or rdn:HMPREF0733_11832 or rdn:HMPREF0733_10094 or rrs:RoseRS_1899 or tmr:Tmar_0072 | -
dATP:pyruvate 2-O-phosphotransferase | dADP + Phosphoenolpyruvate + H+ <=> Pyruvate + dATP | cytosol | 2.7.1.40 | rdn:HMPREF0733_11827 | -
GTP:pyruvate 2-O-phosphotransferase | GDP + Phosphoenolpyruvate + H+ <=> Pyruvate + GTP | cytosol | 2.7.1.40 | rdn:HMPREF0733_11827 | -
dATP:pyruvate O2-phosphotransferase | dGDP + Phosphoenolpyruvate + H+ <=> Pyruvate + dGTP | cytosol | 2.7.1.40 | rdn:HMPREF0733_11827 | -
Dgdp Phosphotransferase | ATP + dGDP <=> ADP + dGTP | cytosol | 2.7.4.6 | rdn:HMPREF0733_12074 | -
2'-Deoxyguanosine 5'-triphosphate diphosphohydrolase | H2O + dGTP => PPi + 2 H+ + dGMP | cytosol | 3.6.1.-, 3.6.1.19 | htq:FRZ44_51300 or rdn:HMPREF0733_11744 or kfv:AS188_07005 or cst:CLOST_0588 | -
2'-Deoxyguanosine 5'-monophosphate phosphohydrolase | dGMP + H2O => Deoxyguanosine + Phosphate | cytosol | 3.1.3.5 | rter:IDM49_10955 or brr:C1N80_05030 or bana:BARAN1_0251 | -
dGTP triphosphohydrolase | H2O + dGTP <=> Triphosphate + Deoxyguanosine + H+ | cytosol | 3.1.5.1 | rdn:HMPREF0733_11524 | -
Dgmp Phosphotransferase | ATP + H+ + dGMP <=> ADP + dGDP | cytosol | 2.7.4.12, 2.7.4.8 | rdn:HMPREF0733_11986 or pvn:A7sIIA15_03470 | -
2'-Deoxyguanosine 5'-diphosphate:oxidized-thioredoxin | GDP + trdrd <=> H2O + dGDP + trdox | cytosol | 1.17.4.1 | rdn:HMPREF0733_12052 or rdn:HMPREF0733_12051 or pzi:CWO85_01355 | -
2'-Deoxyadenosine 5'-diphosphate:oxidized-thioredoxin | ADP + trdrd <=> H2O + dADP + trdox | cytosol | 1.17.4.1 | rdn:HMPREF0733_12052 or rdn:HMPREF0733_12051 or pzi:CWO85_01355 | -
Dadp Phosphotransferase | ATP + dADP <=> ADP + dATP | cytosol | 2.7.4.6 | rdn:HMPREF0733_12074 | -
Atp:Damp Phosphotransferase | ATP + H+ + dAMP <=> ADP + dADP | cytosol | 2.7.4.11, 2.7.4.3 | rdn:HMPREF0733_10281 | -
Deoxyguanosine 5'-Triphosphate:Dna Deoxynucleotidyltransferase (Dna-Directed) | PPi => dGTP | cytosol | 2.7.7.7 | aez:C3E78_02385 or aae:aq_1967 or rdn:HMPREF0733_11259 or csta:CSTAT_01455 or nbr:O3I_030885 or rdn:HMPREF0733_10901 or roa:Pd630_LPD05998 or amyy:YIM_00785 or rdn:HMPREF0733_11973 or rdn:HMPREF0733_11219 or rdn:HMPREF0733_11683 or rdn:HMPREF0733_11855 or rdn:HMPREF0733_10465 or kbs:EPA93_43445 or chon:NIES4102_40340 or gen:GM3709_1375 or rdn:HMPREF0733_11832 or rdn:HMPREF0733_10094 or rrs:RoseRS_1899 or tmr:Tmar_0072 | -
Adenylate Cyclase, Nucleus | ATP => cAMP + PPi + H+ | cytosol | 4.6.1.1 | lfs:HFV01_24045 or rhl:LPU83_pLPU83d0820 or mfn:Ga0123462_0378 or roo:G5S37_22370 or fri:FraEuI1c_6737 or arp:NIES39_E02730 or rdn:HMPREF0733_11499 or bof:FQV39_14725 or fre:Franean1_6440 or ter:Tery_3412 or aba:Acid345_2395 | -
Adenosine 3',5'-Phosphate 5'-Nucleotidohydrolase, Nucleus | H2O + cAMP => AMP + H+ | cytosol | 3.1.4.17, 3.1.4.53 | ccoh:SAMEA4530647_0482 | -
Guanylate Cyclase, Nucleus | GTP => cGMP + PPi + H+ | cytosol | 4.6.1.1, 4.6.1.2 | lfs:HFV01_24045 or rhl:LPU83_pLPU83d0820 or mfn:Ga0123462_0378 or roo:G5S37_22370 or fri:FraEuI1c_6737 or arp:NIES39_E02730 or rdn:HMPREF0733_11499 or bof:FQV39_14725 or fre:Franean1_6440 or ter:Tery_3412 or aba:Acid345_2395 | -
Gtp Diphosphokinase | ATP + GTP <=> Guanosine 5'-triphosphate,3'-diphosphate + AMP + 2 H+ | cytosol | 2.7.6.5 | rdn:HMPREF0733_12015 | -
Guanosine-5'-Triphosphate,3'-Diphosphate Pyrophosphatase | H2O + Guanosine 5'-triphosphate,3'-diphosphate => Phosphate + H+ + Guanosine 3',5'-bis(diphosphate) | cytosol | 3.6.1.11, 3.6.1.40 | artp:E5206_17550 or rdn:HMPREF0733_10449 or mlu:Mlut_05000 or rdn:HMPREF0733_11371 | -
Guanosine-3',5'-bis(diphosphate) 3'-pyrophosphohydrolase | Guanosine 3',5'-bis(diphosphate) + H2O => PPi + GDP | cytosol | 3.1.7.2 | rdn:HMPREF0733_12015 or dug:HH213_02990 | -
Adp-Ribose Pyrophosphatase | ADPribose + H2O => AMP + 2 H+ + ribose-5-phosphate | cytosol | 3.6.1.-, 3.6.1.13, 3.6.1.21 | mla:Mlab_0185 or mta:Moth_1504 | -
Diphosphate 5-Phospho-Alpha-D-Ribosyltransferase | Guanine + PRPP => PPi + H+ + GMP | cytosol | 2.4.2.22, 2.4.2.7, 2.4.2.8 | rdn:HMPREF0733_11613 or syf:Synpcc7942_2454 or rdn:HMPREF0733_10720 | -
5'-AMP nucleotidase | GMP + H2O <=> Guanosine + Phosphate | cytosol | 3.1.3.5 | rter:IDM49_10955 or brr:C1N80_05030 or bana:BARAN1_0251 | -
Guanylate Kinase | ATP + H+ + GMP <=> ADP + GDP | cytosol | 2.7.4.8 | rdn:HMPREF0733_11986 or pvn:A7sIIA15_03470 | -
1-(5'-Phosphoribosyl)-5-Amino-4-Imidazolecarboxamide:Pyrophosphate Phosphoribosyltransferase | 5-Amino-4-imidazolecarboxyamide + PRPP => AICAR + PPi + H+ | cytosol | 2.4.2.7 | rdn:HMPREF0733_11613 or syf:Synpcc7942_2454 | -
6-N-(1,2-Dicarboxyethyl)Amp Amp-Lyase | SAICAR <=> Fumarate + AICAR | cytosol | 4.3.2.2 | rdn:HMPREF0733_10630 | -
6-N-(1,2-dicarboxyethyl)AMP AMP-lyase | Adenylosuccinate <=> AMP + Fumarate | cytosol | 4.3.2.2 | rdn:HMPREF0733_10630 | -
10-Formyltetrahydrofolate:5'-phosphoribosyl-5-amino-4- | 10-Formyltetrahydrofolate + AICAR <=> FAICAR + Tetrahydrofolate | cytosol | 2.1.2.3 | rdn:HMPREF0733_11348 | -
Phosphoribosylglycinamide Formyltransferase | 10-Formyltetrahydrofolate + GAR <=> H+ + Tetrahydrofolate + N-Formyl-GAR | cytosol | 2.1.2.2 | rdn:HMPREF0733_11347 | -
Phosphoribosylformylglycinamidine Synthase | H2O + ATP + L-Glutamine + N-Formyl-GAR => ADP + Phosphate + L-Glutamate + H+ + 5'-Phosphoribosylformylglycinamidine | cytosol | 6.3.5.3 | taci:TDSAC_1210 or opr:Ocepr_0685 | -
Phosphoribosylformylglycinamidine Cyclo-Ligase | ATP + 5'-Phosphoribosylformylglycinamidine <=> ADP + Phosphate + H+ + AIR | cytosol | 6.3.3.1 | rdn:HMPREF0733_10512 | -
5-Amino-1-(5-Phospho-D-Ribosyl)Imidazole:Carbon-Dioxide Ligase (Adp-Forming) | AIR + ATP + H2CO3 => 5-phosphoribosyl-5-carboxyaminoimidazole + ADP + Phosphate + 2 H+ | cytosol | 6.3.4.18 | rdn:HMPREF0733_11396 | -
IMP 1,2-hydrolase (decyclizing) | FAICAR => H2O + IMP | cytosol | 2.1.2.3, 3.5.4.10 | rdn:HMPREF0733_11348 | -
5'-AMP nucleotidase | IMP + H2O <=> Inosine + Phosphate | cytosol | 3.1.3.5, 3.1.3.99 | rter:IDM49_10955 or brr:C1N80_05030 or bana:BARAN1_0251 | -
ADENYLOSUCCINATE-SYNTHASE-RXN | GTP + L-Aspartate + IMP => Adenylosuccinate + Phosphate + GDP + 2 H+ | cytosol | 6.3.4.4 | rdn:HMPREF0733_11122 | -
IMP dehydrogenase | H2O + NAD + IMP <=> NADH + H+ + XMP | cytosol | 1.1.1.205 | rdn:HMPREF0733_10246 or mema:MMAB1_1008 or rdn:HMPREF0733_10245 | -
Xanthosine 5'-Phosphate Phosphohydrolase | XMP + H2O => Xanthosine + Phosphate | cytosol | 3.1.3.5 | rter:IDM49_10955 or brr:C1N80_05030 or bana:BARAN1_0251 | -
Gmp Synthetase | ATP + NH3 + XMP => PPi + AMP + 3 H+ + GMP | cytosol | 6.3.4.1, 6.3.5.2 | rdn:HMPREF0733_10234 | -
GMP synthase | H2O + ATP + L-Glutamine + XMP => PPi + AMP + L-Glutamate + 3 H+ + GMP | cytosol | 6.3.5.2 | rdn:HMPREF0733_10234 | -
APS:ATP adenylyltransferase | APS + ATP => Sulfate + H+ + AppppA | cytosol | 2.7.7.53 | rdn:HMPREF0733_12027 or bcv:Bcav_1499 | -
Bis(5'-Nucleosyl)-Tetraphosphatase (Symmetrical) | AppppA + H2O <=> 2 ADP | cytosol | 3.6.1.41 | har:HEAR2734 | -
P1,P4-Bis(5'-Adenosyl)-Tetraphosphate Adenylohydrolase | H2O + AppppA <=> ATP + AMP + H+ | cytosol | 3.6.1.17, 3.6.1.61 | tth:TT_C1859 or ruk:A4V00_00475 | -
ADP:ATP adenylyltransferase | ATP + ADP => Phosphate + H+ + AppppA | cytosol | 2.7.7.53 | rdn:HMPREF0733_12027 or bcv:Bcav_1499 | -
AMP polynucleotidylexotransferase | PPi => ATP | cytosol | 2.7.7.19, 2.7.7.48, 2.7.7.6 | rdn:HMPREF0733_10313 or rdn:HMPREF0733_10312 or rdn:HMPREF0733_11985 or rdn:HMPREF0733_10274 | -
Gtp:Rna Guanylyltransferase (Dna-Directed) | PPi => GTP | cytosol | 2.7.7.48, 2.7.7.6 | rdn:HMPREF0733_10313 or rdn:HMPREF0733_10312 or rdn:HMPREF0733_11985 or rdn:HMPREF0733_10274 | -
Sulfate Adenylyltransferase | PPi + APS => ATP + Sulfate | cytosol | 2.7.7.4 | brk:CWS35_01960 or brc:BCCGELA001_32535 or nio:NITINOP_1277 or lagg:B0E33_03325 or psim:KR76_22530 or pmob:HG718_01310 | -
Adenylylsulfate Kinase | ATP + APS <=> 3-phosphoadenylylsulfate + ADP + H+ | cytosol | 2.7.1.25 | brk:CWS35_01960 or brc:BCCGELA001_32535 or nio:NITINOP_1277 or lagg:B0E33_03325 or pmob:HG718_01310 | -
Glutamine Ribosylpyrophosphate 5-Phosphate Amidotransferase | H2O + L-Glutamine + PRPP => 5-Phosphoribosylamine + PPi + L-Glutamate + H+ | cytosol | 2.4.2.14 | rdn:HMPREF0733_10511 | -
Phosphoribosylglycinamide Synthetase | ATP + Glycine + 5-Phosphoribosylamine => ADP + Phosphate + H+ + GAR | cytosol | 6.3.4.13 | rdn:HMPREF0733_10504 | -
ATP:IDP phosphotransferase | ATP + IDP <=> ADP + ITP | cytosol | 2.7.4.6 | rdn:HMPREF0733_12074 | -
Inosine 5'-triphosphate pyrophosphohydrolase | H2O + ITP => PPi + 2 H+ + IMP | cytosol | 3.6.1.-, 3.6.1.19, 3.6.1.8 | htq:FRZ44_51300 or rdn:HMPREF0733_11744 or kfv:AS188_07005 or cst:CLOST_0588 | -
ATP:ADP phosphatransferase | => | several | - | rdn:HMPREF0733_12074 | - Closed in the default model.
Gdp Phosphotransferase | ATP + GDP <=> ADP + GTP | cytosol | 2.7.4.6 | rdn:HMPREF0733_12074 | -
Atp:Didp Phosphotransferase | dIDP + ATP <=> dITP + ADP | cytosol | 2.7.4.6 | rdn:HMPREF0733_12074 | -
2'-Deoxyinosine-5'-triphosphate pyrophosphohydrolase | H2O + dITP => dIMP + PPi + 2 H+ | cytosol | 3.6.1.-, 3.6.1.19 | htq:FRZ44_51300 or rdn:HMPREF0733_11744 or kfv:AS188_07005 or cst:CLOST_0588 | -
Phosphoribosylaminoimidazole-Succinocarboxamide Synthetase | 5'-Phosphoribosyl-4-carboxy-5-aminoimidazole + ATP + L-Aspartate => ADP + Phosphate + 2 H+ + SAICAR | cytosol | 6.3.2.6 | pra:PALO_01055 or rdn:HMPREF0733_10503 | -
GTP diphosphohydrolase (diphosphate-forming) | H2O + GTP => PPi + 2 H+ + GMP | cytosol | 3.6.1.19, 3.6.1.8 | htq:FRZ44_51300 or rdn:HMPREF0733_11744 or kfv:AS188_07005 or cst:CLOST_0588 | -
5-carboxyamino-1-(5-phospho-D-ribosyl)imidazole carboxymutase | 5'-Phosphoribosyl-4-carboxy-5-aminoimidazole => H+ + 5-phosphoribosyl-5-carboxyaminoimidazole | cytosol | 5.4.99.18 | rdn:HMPREF0733_11395 | -
Hypoxanthine Phosphoribosyltransferase | HYXN + PRPP => PPi + H+ + IMP | cytosol | 2.4.2.8 | rdn:HMPREF0733_10720 | -
Xmp:Pyrophosphate Phosphoribosyltransferase | XAN + PRPP => PPi + H+ + XMP | cytosol | 2.4.2.22, 2.4.2.8 | rdn:HMPREF0733_10720 | -
Adenylokinase | ATP + AMP + H+ <=> 2 ADP | cytosol | 2.7.4.3 | rdn:HMPREF0733_10281 | -
2',3'-Cyclic GMP 3'-nucleotidohydrolase | 2',3'-Cyclic GMP + H2O <=> Gp + H+ | cytosol | 3.1.4.16 | ova:OBV_40530 | -
3'-nucleotidase (GMP) | H2O + Gp => Phosphate + Guanosine | cytosol | 3.1.3.6 | ova:OBV_40530 | -
2',3'-Cyclic AMP 3'-nucleotidohydrolase | 2',3'-Cyclic AMP + H2O <=> 3'-AMP + H+ | cytosol | 3.1.4.16 | ova:OBV_40530 | -
3'-Adenosine monophosphate phosphohydrolase | H2O + 3'-AMP => Phosphate + Adenosine | cytosol | 3.1.3.6 | ova:OBV_40530 | -
Amp Phosphoribohydrolase | H2O + AMP <=> alpha-D-Ribose 5-phosphate + Adenine | cytosol | 3.2.2.4 | adp:NCTC12871_01585 | -
ADENPRIBOSYLTRAN-RXN | PRPP + Adenine => PPi + AMP + H+ | cytosol | 2.4.2.7, 2.4.2.8 | rdn:HMPREF0733_11613 or syf:Synpcc7942_2454 or rdn:HMPREF0733_10720 | -
P1,P4-Bis(5'-nucleosyl)-tetraphosphate nucleotidohydrolase | XppppX + H2O => H+ + XMP + XTP | cytosol | 3.6.1.17 | tth:TT_C1859 or ruk:A4V00_00475 | -
XTP pyrophosphohydrolase | XTP + H2O => PPi + 2 H+ + XMP | cytosol | 3.6.1.-, 3.6.1.19, 3.6.1.66 | htq:FRZ44_51300 or rdn:HMPREF0733_11744 or kfv:AS188_07005 or cst:CLOST_0588 | -
Bis(5'-Nucleosyl)-Tetraphosphatase (Asymmetrical) | GppppG + H2O => GTP + H+ + GMP | cytosol | 3.6.1.17 | tth:TT_C1859 or ruk:A4V00_00475 | -
Polyribonucleotide:Phosphate Guanylyltransferase | Phosphate => GDP | cytosol | 2.7.7.8 | rdn:HMPREF0733_11561 | -
Polyribonucleotide:Phosphate Adenylyltransferase | Phosphate => ADP | cytosol | 2.7.7.8 | rdn:HMPREF0733_11561 | -
2'-Deoxyadenosine 5'-monophosphate phosphohydrolase | dAMP + H2O => Deoxyadenosine + Phosphate | cytosol | 3.1.3.5 | rter:IDM49_10955 or brr:C1N80_05030 or bana:BARAN1_0251 | -
ATP:deoxyadenosine 5'-phosphotransferase | ATP + Deoxyadenosine <=> ADP + H+ + dAMP | cytosol | 2.7.1.76 | - | -

Genes: taci:TDSAC_1210, opr:Ocepr_0685, rter:IDM49_10955, brr:C1N80_05030, bana:BARAN1_0251, rub:GBA63_18945, dpy:BA022_03915, mev:Metev_1037, rdn:HMPREF0733_10239, rdn:HMPREF0733_10765, aaxa:NCTC10138_00241, aez:C3E78_02385, aae:aq_1967, rdn:HMPREF0733_11259, csta:CSTAT_01455, nbr:O3I_030885, rdn:HMPREF0733_10901, roa:Pd630_LPD05998, amyy:YIM_00785, rdn:HMPREF0733_11973, rdn:HMPREF0733_11219, rdn:HMPREF0733_11683, rdn:HMPREF0733_11855, rdn:HMPREF0733_10465, kbs:EPA93_43445, chon:NIES4102_40340, gen:GM3709_1375, rdn:HMPREF0733_11832, rdn:HMPREF0733_10094, rrs:RoseRS_1899, tmr:Tmar_0072, lfs:HFV01_24045, rhl:LPU83_pLPU83d0820, mfn:Ga0123462_0378, roo:G5S37_22370, fri:FraEuI1c_6737, arp:NIES39_E02730, rdn:HMPREF0733_11499, bof:FQV39_14725, fre:Franean1_6440, ter:Tery_3412, aba:Acid345_2395, har:HEAR2734, rdn:HMPREF0733_12015, dug:HH213_02990, rdn:HMPREF0733_11827, rdn:HMPREF0733_11396, rdn:HMPREF0733_12052, rdn:HMPREF0733_12051, pzi:CWO85_01355, mla:Mlab_0185, mta:Moth_1504, rdn:HMPREF0733_11613, syf:Synpcc7942_2454, rdn:HMPREF0733_10720, rdn:HMPREF0733_12027, bcv:Bcav_1499, rdn:HMPREF0733_10313, rdn:HMPREF0733_10312, rdn:HMPREF0733_11985, rdn:HMPREF0733_10274, rdn:HMPREF0733_11347, artp:E5206_17550, rdn:HMPREF0733_10449, mlu:Mlut_05000, rdn:HMPREF0733_11371, rdn:HMPREF0733_10512, rdn:HMPREF0733_10234, rdn:HMPREF0733_11122, brk:CWS35_01960, brc:BCCGELA001_32535, nio:NITINOP_1277, lagg:B0E33_03325, psim:KR76_22530, pmob:HG718_01310, rdn:HMPREF0733_10630, rdn:HMPREF0733_10511, rdn:HMPREF0733_12074, pra:PALO_01055, rdn:HMPREF0733_10503, htq:FRZ44_51300, rdn:HMPREF0733_11744, kfv:AS188_07005, cst:CLOST_0588, rdn:HMPREF0733_11348, rdn:HMPREF0733_11395, rdn:HMPREF0733_11986, pvn:A7sIIA15_03470, rdn:HMPREF0733_10246, mema:MMAB1_1008, rdn:HMPREF0733_10245, rdn:HMPREF0733_11524, rdn:HMPREF0733_10281, ova:OBV_40530, adp:NCTC12871_01585, ccoh:SAMEA4530647_0482, tth:TT_C1859, ruk:A4V00_00475, rdn:HMPREF0733_10504, rdn:HMPREF0733_11561

Subsystem: Purine metabolism